AGORA2 Escherichia coli AA86: Glutamate metabolism
Organism: Escherichia coli AA86
12 reactions and 21 genes.

1. D-Glutamate hydro-lyase (cyclizing)
   D-Glutamate <=> 5-Oxo-D-proline + H2O  (cytosol)
   Genes: ECAA86_RS09280

2. glutamate racemase, EC 5.1.1.3
   D-Glutamate <=> L-glutamate  (cytosol)
   Genes: 1004153.3.4306.peg

3. 4-aminobutyrate transaminase, EC 2.6.1.19
   4-Aminobutanoate + 2-Oxoglutarate <=> L-glutamate + Succinic semialdehyde  (cytosol)
   Genes: ECAA86_RS08925

4. L-Alanine Transaminase, EC 2.6.1.2
   2-Oxoglutarate + L-alanine <=> L-glutamate + Pyruvate  (cytosol)
   Genes: 1004153.3.2483.peg

5. ATP:L-glutamate 1-phosphotransferase
   ATP + L-glutamate + H+ <=> ADP + L-Glutamyl 1-phosphate  (cytosol)
   Genes: ECAA86_RS07715 or WP_000111269.1

6. Glutamine Synthetase, EC 6.3.1.2
   ATP + L-glutamate + Ammonium => ADP + L-glutamine + H+ + phosphate  (cytosol)
   Genes: 1004153.3.4202_18.peg

7. glutaminase, EC 1.4.1.13, 1.4.7.1, 3.5.1.2, 3.5.1.38, 4.3.3.6, 6.3.4.2, 6.3.5.2, 6.3.5.4, 6.3.5.5
   L-glutamine + H2O => L-glutamate + Ammonium  (cytosol)
   Genes: 1004153.3.1715.peg or 1004153.3.570.peg

8. Glutamate Decarboxylase, EC 4.1.1.15
   L-glutamate + H+ => 4-Aminobutanoate + CO2  (cytosol)
   Genes: (ECAA86_RS04780 or WP_000358848.1 or ECAA86_RS14380) or (WP_000978612.1 or WP_001295380.1)

9. L-Glutamate:NADP+ oxidoreductase (transaminating), EC 1.4.1.13
   2 L-glutamate + NADP+ <=> 2-Oxoglutarate + L-glutamine + H+ + NADPH  (cytosol)
   Genes: (ECAA86_RS09220 or ECAA86_RS06200) and ECAA86_RS06205

10. glutamate synthase (NADH2), EC 1.4.1.13
   2-Oxoglutarate + L-glutamine + H+ + NADH => 2 L-glutamate + NAD+  (cytosol)
   Genes: 1004153.3.2635_2.peg or 1004153.3.3442_1.peg or 1004153.3.3443_2.peg

11. 1-pyrroline-5-carboxylate dehydrogenase, EC 1.5.1.12
   1-Pyrroline-5-carboxylate + 2 H2O + NAD+ => L-glutamate + H+ + NADH  (cytosol)
   Genes: ECAA86_RS16425

12. 1-pyrroline-5-carboxylate dehydrogenase, EC 1.5.1.12
   L-Glutamate 5-semialdehyde + H2O + NAD+ => L-glutamate + 2 H+ + NADH  (cytosol)
   Genes: ECAA86_RS16425